Homo sapiens (matthiaskoenig/cy3sbml): Transport, Endoplasmic Reticular
Organism: Homo sapiens
15 reactions and 1 gene.

reaction | equation | compartment | EC | gene rule | PMID
Thromboxane A2 intracellular transport | Txa2 c [cytosol] <-> Txa2 c [endoplasmic reticulum] | several | - | - | -
Phosphate transport, endoplasmic reticulum | Phosphate [endoplasmic reticulum] <-> Phosphate [cytosol] | several | - | SLC37A4 | -
O2  transport  endoplasmic reticulum | O2 [cytosol] <-> O2 [endoplasmic reticulum] | several | - | - | -
NADP transporter, endoplasmic reticulum | NADP+ [endoplasmic reticulum] -> NADP+ [cytosol] | several | - | - | -
NADPH transporter, endoplasmic reticulum | NADPH [cytosol] -> NADPH [endoplasmic reticulum] | several | - | - | -
Glutathione transport via diffusion | Reduced glutathione [cytosol] <-> Reduced glutathione [endoplasmic reticulum] | several | - | - | -
Intracellular transport | L-Glutamate [cytosol] <-> L-Glutamate [endoplasmic reticulum] | several | - | - | -
Glucose transport, endoplasmic reticulum | D-Glucose [cytosol] <-> D-Glucose [endoplasmic reticulum] | several | - | - | -
Glucuronate endoplasmic reticular transport | D-Glucuronate [cytosol] -> D-Glucuronate [endoplasmic reticulum] | several | - | - | -
Glucose 6 phosphate endoplasmic reticular transport via diffusion | D-Glucose 6-phosphate [cytosol] <-> D-Glucose 6-phosphate [endoplasmic reticulum] | several | - | SLC37A4 | -
Intracellular transport | Arachd c [cytosol] <-> Arachd c [endoplasmic reticulum] | several | - | - | -
Leukotriene intracellular transport | LeuktrD4 c [cytosol] <-> LeuktrD4 c [endoplasmic reticulum] | several | - | - | -
Leukotriene intracellular transport | LeuktrA4 c [cytosol] <-> LeuktrA4 c [endoplasmic reticulum] | several | - | - | -
H transporter, endoplasmic reticulum | H+ [cytosol] <-> H+ [endoplasmic reticulum] | several | - | - | -
L-gulonate endoplasmic reticular export | L-gulonate [endoplasmic reticulum] -> L-gulonate [cytosol] | several | - | - | -